Pathway: Carbon metabolism - Python bivittatus (Burmese python)
KEGG pathway pbi01200
Organism: Python bivittatus (Burmese python) (Eukaryotes > Animals > Reptiles > Squamata)
The steps and any description are KEGG's general ones. This genome's genes are matched to them by orthology.
Class: Pathway map

Carbon metabolism is the most basic aspect of life. This map presents an overall view of central carbon metabolism, where the number of carbons is shown for each compound denoted by a circle, excluding a cofactor (CoA, CoM, THF, or THMPT) that is replaced by an asterisk. The map contains carbon utilization pathways of glycolysis (map00010), pentose phosphate pathway (map00030), and citrate cycle (map00020), and six known carbon fixation pathways (map00710 and map00720) as well as some pathways of methane metabolism (map00680). The six carbon fixation pathways are: (1) reductive pentose phosphate cycle (Calvin cycle) in plants and cyanobacteria that perform oxygenic photosynthesis, (2) reductive citrate cycle in photosynthetic green sulfur bacteria and some chemolithoautotrophs, (3) 3-hydroxypropionate bi-cycle in photosynthetic green nonsulfur bacteria, two variants of 4-hydroxybutyrate pathways in Crenarchaeota called (4) hydroxypropionate-hydroxybutyrate cycle and (5) dicarboxylate-hydroxybutyrate cycle, and (6) reductive acetyl-CoA pathway in methanogenic bacteria.

Pentose phosphate pathway (Pentose phosphate cycle) (module M00004, complete in this genome):
Step 1: beta-D-Glucose 6-phosphate => D-Glucono-1,5-lactone 6-phosphate. beta-D-Glucose 6-phosphate + NADP+ <=> D-Glucono-1,5-lactone 6-phosphate + NADPH + H+ (R02736, EC 1.1.1.363, 1.1.1.49). Catalysed by glucose-6-phosphate 1-dehydrogenase: G6PD (103052741); hexose-6-phosphate dehydrogenase: H6PD (103060486). Alternatively: beta-D-Glucose 6-phosphate + NAD+ <=> D-Glucono-1,5-lactone 6-phosphate + NADH + H+ (R10907, EC 1.1.1.363). Catalysed by glucose-6-phosphate 1-dehydrogenase: G6PD.
Step 2: D-Glucono-1,5-lactone 6-phosphate => 6-Phospho-D-gluconate. D-Glucono-1,5-lactone 6-phosphate + H2O <=> 6-Phospho-D-gluconate (R02035, EC 3.1.1.31). Catalysed by 6-phosphogluconolactonase: PGLS (103067492); hexose-6-phosphate dehydrogenase: H6PD.
Step 3: 6-Phospho-D-gluconate => D-Ribulose 5-phosphate. 6-Phospho-D-gluconate + NADP+ <=> D-Ribulose 5-phosphate + CO2 + NADPH + H+ (R01528, EC 1.1.1.44). Catalysed by 6-phosphogluconate dehydrogenase: PGD (103056523). Alternatively: 6-Phospho-D-gluconate + NAD+ <=> D-Ribulose 5-phosphate + CO2 + NADH + H+ (R10221, EC 1.1.1.343). Catalysed by 6-phosphogluconate dehydrogenase: PGD.
Step 4: D-Ribulose 5-phosphate <=> D-Xylulose 5-phosphate (R01529, EC 5.1.3.1). Catalysed by ribulose-phosphate 3-epimerase: RPE (103063235).
Step 5: From the product of step 3: D-Ribulose 5-phosphate <=> D-Ribose 5-phosphate. D-Ribose 5-phosphate <=> D-Ribulose 5-phosphate (R01056, EC 5.3.1.6). Catalysed by ribose 5-phosphate isomerase A: RPIA (103053130).
Step 6: D-Ribose 5-phosphate + D-Xylulose 5-phosphate <=> Sedoheptulose 7-phosphate + D-Glyceraldehyde 3-phosphate. Sedoheptulose 7-phosphate + D-Glyceraldehyde 3-phosphate <=> D-Ribose 5-phosphate + D-Xylulose 5-phosphate (R01641, EC 2.2.1.1). Catalysed by transketolase: TKTL1 (103048971), TKT (103062529).
Step 7: Sedoheptulose 7-phosphate + D-Glyceraldehyde 3-phosphate <=> D-Erythrose 4-phosphate + D-Fructose 6-phosphate (R08575, EC 2.2.1.2). Catalysed by transaldolase: TALDO1 (103062737).
Step 8: D-Erythrose 4-phosphate + D-Xylulose 5-phosphate <=> D-Fructose 6-phosphate + D-Glyceraldehyde 3-phosphate. D-Fructose 6-phosphate + D-Glyceraldehyde 3-phosphate <=> D-Erythrose 4-phosphate + D-Xylulose 5-phosphate (R01067, EC 2.2.1.1). Catalysed by transketolase: TKTL1, TKT.
Step 9: D-Fructose 6-phosphate <=> alpha-D-Glucose 6-phosphate. alpha-D-Glucose 6-phosphate <=> D-Fructose 6-phosphate (R13199, EC 5.3.1.9). Catalysed by glucose-6-phosphate isomerase: GPI (103065842).
Step 10: alpha-D-Glucose 6-phosphate <=> beta-D-Glucose 6-phosphate (R02739, EC 5.3.1.9). Catalysed by glucose-6-phosphate isomerase: GPI.

Glycolysis (Embden-Meyerhof pathway), glucose => pyruvate (module M00001, complete in this genome):
Step 1: alpha-D-Glucose => alpha-D-Glucose 6-phosphate. ATP + alpha-D-Glucose <=> ADP + alpha-D-Glucose 6-phosphate (R01786, EC 2.7.1.1, 2.7.1.2). Catalysed by hexokinase: 103049442, HK3 (103050795), HK1 (103060616), HKDC1 (103061262); glucokinase: GCK (103062255). Alternatively: alpha-D-Glucose + ADP <=> alpha-D-Glucose 6-phosphate + AMP (R09085, EC 2.7.1.147). Catalysed by ADP-dependent glucokinase: ADPGK (103059020).
Step 2: alpha-D-Glucose 6-phosphate <=> D-Fructose 6-phosphate. Reaction R13199 (GPI), as in step 9 of module M00004.
Step 3: D-Fructose 6-phosphate => D-Fructose 1,6-bisphosphate. ATP + D-Fructose 6-phosphate <=> ADP + D-Fructose 1,6-bisphosphate (R00756, EC 2.7.1.11). Catalysed by 6-phosphofructokinase 1: PFKP (103057157), PFKM (103060610), PFKL (103066855).
Step 4: D-Fructose 1,6-bisphosphate <=> Glycerone phosphate + D-Glyceraldehyde 3-phosphate (R01068, EC 4.1.2.13). Catalysed by fructose-bisphosphate aldolase, class I: ALDOC (103056775), ALDOA (103060856), ALDOB (103061184).
Step 5: Glycerone phosphate <=> D-Glyceraldehyde 3-phosphate. D-Glyceraldehyde 3-phosphate <=> Glycerone phosphate (R01015, EC 5.3.1.1). Catalysed by triosephosphate isomerase (TIM): TPI1 (103047960).
Step 6: D-Glyceraldehyde 3-phosphate <=> 3-Phospho-D-glyceroyl phosphate. D-Glyceraldehyde 3-phosphate + Orthophosphate + NAD+ <=> 3-Phospho-D-glyceroyl phosphate + NADH + H+ (R01061, EC 1.2.1.12). Catalysed by glyceraldehyde 3-phosphate dehydrogenase (phosphorylating): GAPDH (103049649).
Step 7: 3-Phospho-D-glyceroyl phosphate <=> 3-Phospho-D-glycerate. ATP + 3-Phospho-D-glycerate <=> ADP + 3-Phospho-D-glyceroyl phosphate (R01512, EC 2.7.2.3). Catalysed by phosphoglycerate kinase: PGK1 (103063335).
Step 8: 3-Phospho-D-glycerate <=> 2-Phospho-D-glycerate. 2-Phospho-D-glycerate <=> 3-Phospho-D-glycerate (R01518, EC 5.4.2.11). Catalysed by 2,3-bisphosphoglycerate-dependent phosphoglycerate mutase: PGAM1 (103051538), PGAM2 (103063543).
Step 9: 2-Phospho-D-glycerate <=> Phosphoenolpyruvate. 2-Phospho-D-glycerate <=> Phosphoenolpyruvate + H2O (R00658, EC 4.2.1.11). Catalysed by enolase 1/2/3: ENO3 (103048343), ENO1 (103066218), ENO2 (103067661); enolase 4: ENO4 (103051741).
Step 10: Phosphoenolpyruvate => Pyruvate. ATP + Pyruvate <=> ADP + Phosphoenolpyruvate (R00200, EC 2.7.1.40). Catalysed by pyruvate kinase: PKM (103052980); pyruvate kinase isozymes R/L: PKLR (103060723).

Citrate cycle (TCA cycle, Krebs cycle) (module M00009, complete in this genome):
Step 1: Acetyl-CoA + Oxaloacetate <=> Citrate. Citrate + CoA <=> Acetyl-CoA + H2O + Oxaloacetate (R00351, EC 2.3.3.1). Catalysed by citrate synthase: CS (103064922).
Step 2: Citrate => Isocitrate. Citrate <=> cis-Aconitate + H2O (R01325, EC 4.2.1.3). Catalysed by aconitate hydratase: ACO1 (103055484), ACO2 (103062536). Then: Isocitrate <=> cis-Aconitate + H2O (R01900, EC 4.2.1.3). Catalysed by aconitate hydratase: ACO1, ACO2. Alternatively: Citrate <=> Isocitrate (R01324, EC 4.2.1.3). Catalysed by aconitate hydratase: ACO1, ACO2.
Step 3: Isocitrate => 2-Oxoglutarate. Isocitrate + NADP+ <=> Oxalosuccinate + NADPH + H+ (R01899, EC 1.1.1.42). Catalysed by isocitrate dehydrogenase: IDH1 (103055873), IDH2 (103056558). Then: Oxalosuccinate <=> 2-Oxoglutarate + CO2 (R00268, EC 1.1.1.42). Catalysed by isocitrate dehydrogenase: IDH1, IDH2. Alternatively: Isocitrate + NADP+ <=> 2-Oxoglutarate + CO2 + NADPH + H+ (R00267, EC 1.1.1.42). Catalysed by isocitrate dehydrogenase: IDH1, IDH2. Alternatively: Isocitrate + NAD+ <=> 2-Oxoglutarate + CO2 + NADH + H+ (R00709, EC 1.1.1.41). Catalysed by isocitrate dehydrogenase (NAD+): IDH3G (103057793), IDH3A (103058661), IDH3B (103060348).
Step 4: 2-Oxoglutarate + Enzyme N6-(lipoyl)lysine => [Dihydrolipoyllysine-residue succinyltransferase] S-succinyldihydrolipoyllysine. 2-Oxoglutarate + Thiamin diphosphate <=> 3-Carboxy-1-hydroxypropyl-ThPP + CO2 (R00621, EC 1.2.4.2). Catalysed by 2-oxoglutarate dehydrogenase E1 component: OGDHL (103048327), OGDH (103064253). Then: 3-Carboxy-1-hydroxypropyl-ThPP + Enzyme N6-(lipoyl)lysine <=> [Dihydrolipoyllysine-residue succinyltransferase] S-succinyldihydrolipoyllysine + Thiamin diphosphate (R03316, EC 1.2.4.2). Catalysed by 2-oxoglutarate dehydrogenase E1 component: OGDHL, OGDH. Alternatively: 2-Oxoglutarate + Enzyme N6-(lipoyl)lysine <=> [Dihydrolipoyllysine-residue succinyltransferase] S-succinyldihydrolipoyllysine + CO2 (R01700, EC 1.2.4.2). Catalysed by 2-oxoglutarate dehydrogenase E1 component: OGDHL, OGDH.
Step 5: [Dihydrolipoyllysine-residue succinyltransferase] S-succinyldihydrolipoyllysine => Succinyl-CoA + Enzyme N6-(dihydrolipoyl)lysine. Succinyl-CoA + Enzyme N6-(dihydrolipoyl)lysine <=> CoA + [Dihydrolipoyllysine-residue succinyltransferase] S-succinyldihydrolipoyllysine (R02570, EC 2.3.1.61). Catalysed by 2-oxoglutarate dehydrogenase E2 component (dihydrolipoamide succinyltransferase): DLST (103066662).
Step 6: Enzyme N6-(dihydrolipoyl)lysine => Enzyme N6-(lipoyl)lysine. Enzyme N6-(dihydrolipoyl)lysine + NAD+ <=> Enzyme N6-(lipoyl)lysine + NADH + H+ (R07618, EC 1.8.1.4). Catalysed by dihydrolipoyl dehydrogenase: DLD (103060849).
Step 7: Succinyl-CoA <=> Succinate. GTP + Succinate + CoA <=> GDP + Orthophosphate + Succinyl-CoA (R00432, EC 6.2.1.4). Catalysed by succinyl-CoA synthetase alpha subunit: SUCLG1 (103068081); succinyl-CoA synthetase beta subunit: SUCLG2 (103059186), SUCLA2 (103061110), 103062915, 103063160. Alternatively: ITP + Succinate + CoA <=> IDP + Orthophosphate + Succinyl-CoA (R00727, EC 6.2.1.4). Catalysed by succinyl-CoA synthetase alpha subunit: SUCLG1; succinyl-CoA synthetase beta subunit: SUCLG2, SUCLA2, 103062915, 103063160.
Step 8: Succinate <=> Fumarate. Quinone + Succinate <=> Hydroquinone + Fumarate (R02164, EC 1.3.5.1). Catalysed by succinate dehydrogenase (ubiquinone) flavoprotein subunit: SDHA (103055336); succinate dehydrogenase (ubiquinone) iron-sulfur subunit: SDHB (103065195); succinate dehydrogenase (ubiquinone) cytochrome b560 subunit: SDHC (103065849); succinate dehydrogenase (ubiquinone) membrane anchor subunit: SDHD (103052888).
Step 9: Fumarate <=> (S)-Malate. (S)-Malate <=> Fumarate + H2O (R01082, EC 4.2.1.2). Catalysed by fumarate hydratase, class II: FH (103055568).
Step 10: (S)-Malate <=> Oxaloacetate. (S)-Malate + NAD+ <=> Oxaloacetate + NADH + H+ (R00342, EC 1.1.1.37). Catalysed by malate dehydrogenase: MDH1 (103058397); malate dehydrogenase: MDH2 (103048702).

Glycine cleavage system (module M00621, complete in this genome):
Step 1: Glycine + Lipoylprotein <=> [Protein]-S8-aminomethyldihydrolipoyllysine + CO2 (R03425, EC 1.4.4.2). Catalysed by glycine cleavage system P protein (glycine dehydrogenase): GLDC (103064394).
Step 2: [Protein]-S8-aminomethyldihydrolipoyllysine + Tetrahydrofolate <=> Dihydrolipoylprotein + 5,10-Methylenetetrahydrofolate + Ammonia (R04125, EC 2.1.2.10). Catalysed by glycine cleavage system T protein (aminomethyltransferase): AMT (103064522).
Step 3: Dihydrolipoylprotein => Lipoylprotein. Dihydrolipoylprotein + NAD+ <=> Lipoylprotein + NADH + H+ (R03815, EC 1.8.1.4). Catalysed by dihydrolipoyl dehydrogenase: DLD.
Step 4: From the substrate of step 2: Glycine + Tetrahydrofolate => Ammonia + 5,10-Methylenetetrahydrofolate. Glycine + Tetrahydrofolate + NAD+ <=> 5,10-Methylenetetrahydrofolate + Ammonia + CO2 + NADH + H+ (R01221, EC 1.4.1.27). Catalysed by glycine cleavage system P protein (glycine dehydrogenase): GLDC; dihydrolipoyl dehydrogenase: DLD; glycine cleavage system T protein (aminomethyltransferase): AMT; glycine cleavage system H protein: GCSH (103057018).

Serine biosynthesis, glycerate-3P => serine (module M00020, complete in this genome):
Step 1: 3-Phospho-D-glycerate => 3-Phosphonooxypyruvate. 3-Phospho-D-glycerate + NAD+ <=> 3-Phosphonooxypyruvate + NADH + H+ (R01513, EC 1.1.1.95). Catalysed by D-3-phosphoglycerate dehydrogenase / 2-oxoglutarate reductase: PHGDH (103050064).
Step 2: 3-Phosphonooxypyruvate => O-Phospho-L-serine. O-Phospho-L-serine + 2-Oxoglutarate <=> 3-Phosphonooxypyruvate + L-Glutamate (R04173, EC 2.6.1.52). Catalysed by phosphoserine aminotransferase: PSAT1 (103053711).
Step 3: O-Phospho-L-serine => L-Serine. O-Phospho-L-serine + H2O <=> L-Serine + Orthophosphate (R00582, EC 3.1.3.3). Catalysed by phosphoserine phosphatase: PSPH (103066046).

Propanoyl-CoA metabolism, propanoyl-CoA => succinyl-CoA (module M00741, complete in this genome):
Step 1: Propanoyl-CoA => (S)-Methylmalonyl-CoA. ATP + Propanoyl-CoA + HCO3- <=> ADP + Orthophosphate + (S)-Methylmalonyl-CoA (R01859, EC 6.4.1.3). Catalysed by propionyl-CoA carboxylase alpha subunit: PCCA (103048540); propionyl-CoA carboxylase beta subunit: PCCB (103052006).
Step 2: (S)-Methylmalonyl-CoA => (R)-Methylmalonyl-CoA. (R)-Methylmalonyl-CoA <=> (S)-Methylmalonyl-CoA (R02765, EC 5.1.99.1). Catalysed by methylmalonyl-CoA/ethylmalonyl-CoA epimerase: MCEE (103047981).
Step 3: (R)-Methylmalonyl-CoA <=> Succinyl-CoA (R00833, EC 5.4.99.2). Catalysed by methylmalonyl-CoA mutase: MMUT (103065096).

Reductive pentose phosphate cycle (Calvin cycle) (module M00165, partly present):
Step 1: CO2 + D-Ribulose 1,5-bisphosphate => 3-Phospho-D-glycerate. Reaction R00024. No gene is listed for this step.
Step 2: 3-Phospho-D-glycerate <=> 3-Phospho-D-glyceroyl phosphate. Reaction R01512 (PGK1), as in step 7 of module M00001.
Step 3: 3-Phospho-D-glyceroyl phosphate <=> D-Glyceraldehyde 3-phosphate. Reaction R01061 (GAPDH), as in step 6 of module M00001.
Step 4: D-Glyceraldehyde 3-phosphate <=> Glycerone phosphate. Reaction R01015 (TPI1), as in step 5 of module M00001.
Step 5: D-Glyceraldehyde 3-phosphate + Glycerone phosphate <=> D-Fructose 1,6-bisphosphate. Reaction R01068 (ALDOC, ALDOA, ALDOB), as in step 4 of module M00001.
Step 6: D-Fructose 1,6-bisphosphate => D-Fructose 6-phosphate. D-Fructose 1,6-bisphosphate + H2O <=> D-Fructose 6-phosphate + Orthophosphate (R00762, EC 3.1.3.11). Catalysed by fructose-1,6-bisphosphatase I: 103055548, 103055770.
Step 7: D-Fructose 6-phosphate + D-Glyceraldehyde 3-phosphate <=> D-Erythrose 4-phosphate + D-Xylulose 5-phosphate. Reaction R01067 (TKTL1, TKT), as in step 8 of module M00004.
Step 8: D-Erythrose 4-phosphate + Glycerone phosphate => Sedoheptulose 1,7-bisphosphate. Sedoheptulose 1,7-bisphosphate <=> Glycerone phosphate + D-Erythrose 4-phosphate (R01829, EC 4.1.2.13). Catalysed by fructose-bisphosphate aldolase, class I: ALDOC, ALDOA, ALDOB.
Step 9: From the product of step 7: D-Erythrose 4-phosphate + D-Fructose 6-phosphate <=> Sedoheptulose 7-phosphate + D-Glyceraldehyde 3-phosphate. Reaction R08575 (TALDO1), as in step 7 of module M00004.
Step 10: From the product of step 8: Sedoheptulose 1,7-bisphosphate => Sedoheptulose 7-phosphate. Reaction R01845. No gene is listed for this step.
Step 11: Sedoheptulose 7-phosphate + D-Glyceraldehyde 3-phosphate <=> D-Ribose 5-phosphate + D-Xylulose 5-phosphate. Reaction R01641 (TKTL1, TKT), as in step 6 of module M00004.
Step 12: D-Ribose 5-phosphate <=> D-Ribulose 5-phosphate. Reaction R01056 (RPIA), as in step 5 of module M00004.
Step 13: From the product of step 11: D-Xylulose 5-phosphate <=> D-Ribulose 5-phosphate. Reaction R01529 (RPE), as in step 4 of module M00004.
Step 14: D-Ribulose 5-phosphate => D-Ribulose 1,5-bisphosphate. Reaction R01523. No gene is listed for this step.

Photorespiration (module M00532, partly present):
Step 1: D-Ribulose 1,5-bisphosphate => 2-Phosphoglycolate + 3-Phospho-D-glycerate. Reaction R03140. No gene is listed for this step.
Step 2: 2-Phosphoglycolate => Glycolate. Reaction R01334. No gene is listed for this step.
Step 3: Glycolate + Oxygen <=> Glyoxylate + Hydrogen peroxide (R00475, EC 1.1.3.15). Catalysed by (S)-2-hydroxy-acid oxidase: HAO1 (103064102), HAO2 (103067196).
Step 4: Hydrogen peroxide => Oxygen. 2 Hydrogen peroxide <=> Oxygen + 2 H2O (R00009, EC 1.11.1.6). Catalysed by catalase: CAT (103057225).
Step 5: From the product of step 3: Glyoxylate + L-Glutamate => 2-Oxoglutarate + Glycine. Glycine + 2-Oxoglutarate <=> Glyoxylate + L-Glutamate (R00372, EC 2.6.1.44). Catalysed by alanine-glyoxylate transaminase / (R)-3-amino-2-methylpropionate-pyruvate transaminase: AGXT2 (103060614); alanine-glyoxylate transaminase / serine-glyoxylate transaminase / serine-pyruvate transaminase: AGXT (103062103).
* Alternative to step 5: Glyoxylate => Glycine. L-Alanine + Glyoxylate <=> Pyruvate + Glycine (R00369, EC 2.6.1.44). Catalysed by alanine-glyoxylate transaminase / (R)-3-amino-2-methylpropionate-pyruvate transaminase: AGXT2; alanine-glyoxylate transaminase / serine-glyoxylate transaminase / serine-pyruvate transaminase: AGXT.
Step 6: Glycine => L-Serine. 5,10-Methylenetetrahydrofolate + Glycine + H2O <=> Tetrahydrofolate + L-Serine (R00945, EC 2.1.2.1). Catalysed by glycine hydroxymethyltransferase: SHMT2 (103058134), SHMT1 (103060209).
Step 7: L-Serine + Glyoxylate <=> Hydroxypyruvate + Glycine (R00588, EC 2.6.1.45). Catalysed by alanine-glyoxylate transaminase / serine-glyoxylate transaminase / serine-pyruvate transaminase: AGXT.
Step 8: Hydroxypyruvate => D-Glycerate. Reaction R01388 or R01392. No gene is listed for this step.
Step 9: D-Glycerate => 3-Phospho-D-glycerate. Reaction R01514. No gene is listed for this step.
Step 10: From the product of step 7: Glycine => Ammonia. Reaction R01221 (GLDC, DLD, AMT, GCSH), as in step 4 of module M00621.

Malonate semialdehyde pathway, propanoyl-CoA => acetyl-CoA (module M00013, partly present):
Step 1: Propanoyl-CoA => Propenoyl-CoA. Electron-transferring flavoprotein + Propanoyl-CoA <=> Reduced electron-transferring flavoprotein + Propenoyl-CoA (R04432, EC 1.3.8.1). Catalysed by butyryl-CoA dehydrogenase: ACADS (103059584). Alternatively: Propanoyl-CoA + Oxygen <=> Propenoyl-CoA + Hydrogen peroxide (R12356, EC 1.3.3.6). Catalysed by acyl-CoA oxidase: ACOX1 (103048183), ACOX3 (103053067).
Step 2: Propenoyl-CoA => 3-Hydroxypropionyl-CoA. 3-Hydroxypropionyl-CoA <=> Propenoyl-CoA + H2O (R03045, EC 4.2.1.17). Catalysed by enoyl-CoA hydratase: ECHS1 (103058375).
Step 3: 3-Hydroxypropionyl-CoA => 3-Hydroxypropanoate. 3-Hydroxypropanoate + CoA <=> 3-Hydroxypropionyl-CoA + H2O (R03158, EC 3.1.2.4). Catalysed by 3-hydroxyisobutyryl-CoA hydrolase: HIBCH (103058600).
Step 4: 3-Hydroxypropanoate => 3-Oxopropanoate. Reaction R01608. No gene is listed for this step.
Step 5: 3-Oxopropanoate => Acetyl-CoA. 3-Oxopropanoate + CoA + NAD+ <=> Acetyl-CoA + CO2 + NADH + H+ (R00705, EC 1.2.1.18, 1.2.1.27). Catalysed by malonate-semialdehyde dehydrogenase (acetylating) / methylmalonate-semialdehyde dehydrogenase: ALDH6A1 (103053938). Alternatively: 3-Oxopropanoate + CoA + NADP+ <=> Acetyl-CoA + CO2 + NADPH + H+ (R00706, EC 1.2.1.18). Catalysed by malonate-semialdehyde dehydrogenase (acetylating) / methylmalonate-semialdehyde dehydrogenase: ALDH6A1.

C4-dicarboxylic acid cycle, NAD - malic enzyme type (module M00171, partly present):
Step 1: Phosphoenolpyruvate => Oxaloacetate. Reaction R00345. No gene is listed for this step.
Step 2: Oxaloacetate <=> L-Aspartate. L-Aspartate + 2-Oxoglutarate <=> Oxaloacetate + L-Glutamate (R00355, EC 2.6.1.1). Catalysed by aspartate aminotransferase, cytoplasmic: GOT1 (103056766), GOT1L1 (103063653); aspartate aminotransferase, mitochondrial: GOT2 (103065920).
Step 3: L-Aspartate <=> Oxaloacetate. Reaction R00355 (GOT1, GOT1L1, GOT2), as in step 2 of module M00171.
Step 4: Oxaloacetate <=> (S)-Malate. Reaction R00342 (MDH1, MDH2), as in step 10 of module M00009.
Step 5: (S)-Malate <=> Pyruvate. (S)-Malate + NAD+ <=> Pyruvate + CO2 + NADH + H+ (R00214, EC 1.1.1.38). Catalysed by malate dehydrogenase (oxaloacetate-decarboxylating): ME2 (103060373).
Step 6: Pyruvate <=> L-Alanine. L-Alanine + 2-Oxoglutarate <=> Pyruvate + L-Glutamate (R00258, EC 2.6.1.2). Catalysed by alanine transaminase: GPT (103053092), GPT2 (103065601).
Step 7: L-Alanine <=> Pyruvate. Reaction R00258 (GPT, GPT2), as in step 6 of module M00171.
Step 8: Pyruvate => Phosphoenolpyruvate. Reaction R00206. No gene is listed for this step.

Further reactions:
* Crotonoyl-CoA <=> (S)-3-Hydroxybutanoyl-CoA. (S)-3-Hydroxybutanoyl-CoA <=> Crotonoyl-CoA + H2O (R03026, EC 4.2.1.17). Catalysed by enoyl-CoA hydratase: ECHS1.
* Acetoacetyl-CoA <=> Acetyl-CoA. 2 Acetyl-CoA <=> CoA + Acetoacetyl-CoA (R00238, EC 2.3.1.9). Catalysed by acetyl-CoA C-acetyltransferase: ACAT2 (103056099), ACAT1 (103067641).
* (2S)-Ethylmalonyl-CoA <=> (2R)-Ethylmalonyl-CoA (R09979, EC 5.1.99.1). Catalysed by methylmalonyl-CoA/ethylmalonyl-CoA epimerase: MCEE.
* Pyruvate => Oxaloacetate. ATP + Pyruvate + HCO3- <=> ADP + Orthophosphate + Oxaloacetate (R00344, EC 6.4.1.1). Catalysed by pyruvate carboxylase: PC (103065742).
* D-Glycerate => 2-Phospho-D-glycerate. D-Glycerate + ATP <=> 2-Phospho-D-glycerate + ADP (R08572, EC 2.7.1.165). Catalysed by glycerate 2-kinase: GLYCTK (103057227).
* Acetate => Acetyl-CoA. ATP + Acetate + CoA <=> AMP + Diphosphate + Acetyl-CoA (R00235, EC 6.2.1.1). Catalysed by acetyl-CoA synthetase: ACSS2 (103048574), 103052928, ACSS1 (103056174).
* Glycerone => Glycerone phosphate. ATP + Glycerone <=> ADP + Glycerone phosphate (R01011, EC 2.7.1.29). Catalysed by triose/dihydroxyacetone kinase / FAD-AMP lyase (cyclizing): TKFC (103056665).
* (S)-Malate <=> Pyruvate + CO2. (S)-Malate + NADP+ <=> Pyruvate + CO2 + NADPH + H+ (R00216, EC 1.1.1.40). Catalysed by malate dehydrogenase (oxaloacetate-decarboxylating)(NADP+): ME1 (103063710).
* D-Ribose 5-phosphate <=> 5-Phospho-alpha-D-ribose 1-diphosphate. ATP + D-Ribose 5-phosphate <=> AMP + 5-Phospho-alpha-D-ribose 1-diphosphate (R01049, EC 2.7.6.1). Catalysed by ribose-phosphate pyrophosphokinase: PRPS2 (103053315), PRPS1 (103063739).
* 2-Oxoglutarate <=> L-Glutamate. L-Glutamate + NADP+ + H2O <=> 2-Oxoglutarate + Ammonia + NADPH + H+ (R00248, EC 1.4.1.3). Catalysed by glutamate dehydrogenase (NAD(P)+): GLUD1 (103048735), 103064736.
* Pyruvate => Acetyl-CoA. Pyruvate + CoA + NAD+ <=> Acetyl-CoA + CO2 + NADH + H+ (R00209, EC 1.2.1.104). Catalysed by pyruvate dehydrogenase E1 component subunit alpha: PDHA1 (103062235); pyruvate dehydrogenase E1 component subunit beta: PDHB (103061896); dihydrolipoyl dehydrogenase: DLD; pyruvate dehydrogenase E2 component (dihydrolipoyllysine-residue acetyltransferase): DLAT (103052654).
* Butanoyl-CoA => Crotonoyl-CoA. Butanoyl-CoA + FAD <=> FADH2 + Crotonoyl-CoA (R01175, EC 1.3.3.6, 1.3.8.1). Catalysed by acyl-CoA oxidase: ACOX1, ACOX3; butyryl-CoA dehydrogenase: ACADS.
* 2-Oxoglutarate => Succinyl-CoA. 2-Oxoglutarate + CoA + NAD+ <=> Succinyl-CoA + CO2 + NADH + H+ (R08549, EC 1.2.1.105). Catalysed by 2-oxoglutarate dehydrogenase E1 component: OGDHL, OGDH; dihydrolipoyl dehydrogenase: DLD; 2-oxoglutarate dehydrogenase E2 component (dihydrolipoamide succinyltransferase): DLST.
* alpha-D-Glucose 6-phosphate <=> beta-D-Fructose 6-phosphate (R02740, EC 5.3.1.9). Catalysed by glucose-6-phosphate isomerase: GPI.
* L-Serine => Ammonia + Pyruvate. L-Serine <=> Pyruvate + Ammonia (R00220, EC 4.3.1.17, 4.3.1.19). Catalysed by threonine dehydratase: 103052365; L-serine/L-threonine ammonia-lyase: SDSL (103059032), SDS (103059518).
* Ammonia => Carbamoyl phosphate. 2 ATP + Ammonia + CO2 + H2O <=> 2 ADP + Orthophosphate + Carbamoyl phosphate (R00149, EC 6.3.4.16). Catalysed by carbamoyl-phosphate synthase (ammonia): CPS1 (103061484).
* D-Gluconic acid => 6-Phospho-D-gluconate. ATP + D-Gluconic acid <=> ADP + 6-Phospho-D-gluconate (R01737, EC 2.7.1.12). Catalysed by gluconokinase: IDNK (103061581).
* Formaldehyde => Formate. S-Formylglutathione + H2O <=> Formate + Glutathione (R00527, EC 3.1.2.12). Catalysed by S-formylglutathione hydrolase: ESD (103057474).
* Formaldehyde => Formate. S-(Hydroxymethyl)glutathione + NAD+ <=> S-Formylglutathione + NADH + H+ (R06983, EC 1.1.1.284). Catalysed by S-(hydroxymethyl)glutathione dehydrogenase / alcohol dehydrogenase: 103067637.
* D-Glucono-1,5-lactone => D-Gluconic acid. D-Glucono-1,5-lactone + H2O <=> D-Gluconic acid (R01519, EC 3.1.1.17). Catalysed by gluconolactonase: RGN (103064686).

Modules complete in this genome:
* Serine biosynthesis, glycerate-3P => serine (M00020)
* Citrate cycle, first carbon oxidation, oxaloacetate => 2-oxoglutarate (M00010)
* Citrate cycle, second carbon oxidation, 2-oxoglutarate => oxaloacetate (M00011)
* Glycolysis, core module involving three-carbon compounds (M00002)
* Pentose phosphate pathway (Pentose phosphate cycle) (M00004)
* PRPP biosynthesis, ribose-5P => PRPP (M00005)
* Pentose phosphate pathway, oxidative phase, glucose-6P => ribulose-5P (M00006)
* Glycolysis (Embden-Meyerhof pathway), glucose => pyruvate (M00001)
* Pentose phosphate pathway, non-oxidative phase, fructose-6P => ribose-5P (M00007)
* Citrate cycle (TCA cycle, Krebs cycle) (M00009)
* Propanoyl-CoA metabolism, propanoyl-CoA => succinyl-CoA (M00741)
* Glycine cleavage system (M00621)
* Pyruvate oxidation, pyruvate => acetyl-CoA (M00307)
